One subsystem of Lactobacillus plantarum strain Nizo2831 (Tjmoutinho/Lactobacillus), a genome-scale metabolic model of Lactiplantibacillus plantarum: 42 reactions and 39 genes.
The model file names no subsystems; reactions are grouped by the subsystem or pathway that their identifiers have in BiGG, VMH, KEGG or MetaCyc, so a group may be only a fragment of its pathway.

reaction | equation | compartment | EC | gene rule | PMID
ATP:CMP phosphotransferase | ATP + CMP + H+ <-> ADP + CDP | cytosol | 2.7.4.14, 2.7.4.25 | 1590_._217_._peg_._485 | -
2'-Deoxycytidine diphosphate:oxidized-thioredoxin 2'-oxidoreductase | CDP + trdrd -> H2O + dCDP + trdox | cytosol | 1.17.4.1 | 1590_._217_._peg_._1092 and 1590_._217_._peg_._3124 and 1590_._217_._peg_._3125 | -
ATP:dCDP phosphotransferase | ATP + dCDP <-> ADP + dCTP | cytosol | 2.7.4.6 | 1590_._217_._peg_._2363 | -
ATP:dCMP phosphotransferase | ATP + H+ + dCMP <-> ADP + dCDP | cytosol | 2.7.4.14, 2.7.4.25 | 1590_._217_._peg_._485 | -
NADPH:oxidized-thioredoxin oxidoreductase | NADPH + H+ + trdox <-> NADP + trdrd | cytosol | 1.6.4.5, 1.8.1.9 | 1590_._217_._peg_._1164 or 1590_._217_._peg_._666 | -
2'-Deoxyuridine 5'-triphosphate:oxydized-thioredoxin 2'-oxidoreductase | CTP + trdrd -> H2O + dCTP + trdox | cytosol | 1.17.4.2 | 1590_._217_._peg_._2567 | -
2'-Deoxyuridine 5'-triphosphate:oxydized-thioredoxin 2'-oxidoreductase | UTP + trdrd -> H2O + dUTP + trdox | cytosol | 1.17.4.2 | 1590_._217_._peg_._2567 | -
ATP:dUDP phosphotransferase | ATP + dUDP <-> ADP + dUTP | cytosol | 2.7.4.6 | 1590_._217_._peg_._2363 | -
dUTP nucleotidohydrolase | H2O + dUTP -> PPi + 2 H+ + dUMP | cytosol | 3.6.1.19, 3.6.1.23 | 1590_._217_._peg_._3101 or 1590_._217_._peg_._1884 | -
ATP:deoxyuridine 5'-phosphotransferase | ATP + Deoxyuridine <-> ADP + H+ + dUMP | cytosol | 2.7.1.21 | 1590_._217_._peg_._1264 | -
ATP:dUMP phosphotransferase | ATP + H+ + dUMP <-> ADP + dUDP | cytosol | 2.7.4.4, 2.7.4.9 | 1590_._217_._peg_._245 | -
5,10-Methylenetetrahydrofolate:dUMP C-methyltransferase | 5-10-Methylenetetrahydrofolate + dUMP -> dTMP + Dihydrofolate | cytosol | 2.1.1.45 | 1590_._217_._peg_._474 | -
ATP:thymidine 5'-phosphotransferase | ATP + Thymidine <-> ADP + H+ + dTMP | cytosol | 2.7.1.21 | 1590_._217_._peg_._1264 | -
ATP:dTMP phosphotransferase | ATP + H+ + dTMP <-> ADP + dTDP | cytosol | 2.7.4.12, 2.7.4.13, 2.7.4.9 | 1590_._217_._peg_._3138 | -
ATP:dTDP phosphotransferase | ATP + dTDP <-> ADP + TTP | cytosol | 2.7.4.6 | 1590_._217_._peg_._2363 | -
2'-Deoxyuridine 5'-diphosphate:oxidized-thioredoxin 2'-oxidoreductase | UDP + trdrd -> H2O + dUDP + trdox | cytosol | 1.17.4.1 | 1590_._217_._peg_._1092 and 1590_._217_._peg_._3124 and 1590_._217_._peg_._3125 | -
ATP:CDP phosphotransferase | ATP + CDP <-> ADP + CTP | cytosol | 2.7.4.6 | 1590_._217_._peg_._2363 | -
UTP:ammonia ligase(ADP-forming) | ATP + NH3 + UTP <-> ADP + Phosphate + CTP + 2 H+ | cytosol | 6.3.4.2 | 1590_._217_._peg_._2786 or 1590_._217_._peg_._653 | -
dCMP aminohydrolase | H2O + H+ + dCMP -> NH3 + dUMP | cytosol | 3.5.4.12 | 1590_._217_._peg_._2989 | -
Orotidine-5'-phosphate:diphosphate phospho-alpha-D-ribosyl-transferase | PRPP + Orotate -> PPi + H+ + Orotidylic acid | cytosol | 2.4.2.10 | 1590_._217_._peg_._1072 or 1590_._217_._peg_._1051 | -
orotidine-5'-phosphate carboxy-lyase (UMP-forming) | H+ + Orotidylic acid -> CO2 + UMP | cytosol | 4.1.1.23 | 1590_._217_._peg_._1071 | -
GTP:uridine 5'-phosphotransferase | GTP + Uridine <-> GDP + H+ + UMP | cytosol | 2.7.1.48 | 1590_._217_._peg_._199 | -
ATP:UMP phosphotransferase | ATP + H+ + UMP <-> ADP + UDP | cytosol | 2.7.4.14, 2.7.4.22, 2.7.4.4 | 1590_._217_._peg_._1597 or 1590_._217_._peg_._245 | -
ATP:uridine 5'-phosphotransferase | ATP + Uridine <-> ADP + H+ + UMP | cytosol | 2.7.1.48 | 1590_._217_._peg_._199 | -
ITP:uridine 5'-phosphotransferase | ITP + Uridine <-> H+ + IDP + UMP | cytosol | 2.7.1.48 | 1590_._217_._peg_._199 | -
ITP:cytidine 5'-phosphotransferase | ITP + Cytidine <-> CMP + H+ + IDP | cytosol | 2.7.1.48 | 1590_._217_._peg_._485 | -
(S)-Dihydroorotate amidohydrolase | H2O + S-Dihydroorotate <-> H+ + N-Carbamoyl-L-aspartate | cytosol | 3.5.2.3 | 1590_._217_._peg_._1067 | -
GTP:cytidine 5'-phosphotransferase | GTP + Cytidine <-> GDP + CMP + H+ | cytosol | 2.7.1.-, 2.7.1.48 | 1590_._217_._peg_._199 | -
2',3'-Cyclic CMP 3'-nucleotidohydrolase | H2O + 2',3'-Cyclic CMP -> H+ + 3'-CMP | cytosol | 3.1.4.16 | 1590_._217_._peg_._1879 | -
5,6-Dihydrouracil:NAD+ oxidoreductase | NAD + Hydrouracil <-> NADH + H+ + Uracil | cytosol | 1.3.1.1 | 1590_._217_._peg_._2898 | -
uracil hydro-lyase (adding D-ribose 5-phosphate;pseudouridine-5'-phosphate-forming) | Uracil + ribose-5-phosphate -> H2O + Pseudouridine 5'-phosphate | cytosol | 3.2.-.-, 4.2.1.70 | 1590_._217_._peg_._394 and 1590_._217_._peg_._490 and 1590_._217_._peg_._829 | -
UMP:diphosphate phospho-alpha-D-ribosyltransferase | Uracil + PRPP -> PPi + H+ + UMP | cytosol | 2.4.2.9 | (1590_._217_._peg_._1065 or 1590_._217_._peg_._395) and 1590_._217_._peg_._1269 | -
2',3'-Cyclic UMP 3'-nucleotidohydrolase | H2O + 2',3'-Cyclic UMP -> H+ + 3'-UMP | cytosol | 3.1.4.16 | 1590_._217_._peg_._1879 | -
hydrogen-carbonate:L-glutamine amido-ligase (ADP-forming, carbamate-phosphorylating) | H2O + 2 ATP + L-Glutamine + H2CO3 -> 2 ADP + Phosphate + L-Glutamate + 2 H+ + Carbamoylphosphate | cytosol | 6.3.5.5 | (1590_._217_._peg_._1068 or 1590_._217_._peg_._2808 or 1590_._217_._peg_._396) and (1590_._217_._peg_._1069 or 1590_._217_._peg_._2807 or 1590_._217_._peg_._397) | -
Carbamoyl-phosphate:L-aspartate carbamoyltransferase | L-Aspartate + Carbamoylphosphate -> Phosphate + H+ + N-Carbamoyl-L-aspartate | cytosol | 2.1.3.2 | 1590_._217_._peg_._1066 | -
ATP:cytidine 5'-phosphotransferase | ATP + Cytidine <-> ADP + CMP + H+ | cytosol | 2.7.1.-, 2.7.1.213, 2.7.1.48 | 1590_._217_._peg_._199 | -
Deoxycytidine aminohydrolase | H2O + H+ + Deoxycytidine -> NH3 + Deoxyuridine | cytosol | 3.5.4.14, 3.5.4.5 | 1590_._217_._peg_._233 | -
Cytidine aminohydrolase | H2O + H+ + Cytidine -> NH3 + Uridine | cytosol | 3.5.4.5 | 1590_._217_._peg_._233 | -
5,6-Dihydrothymine:NAD+ oxidoreductase | NAD + Dihydrothymine <-> NADH + H+ + Thymine | cytosol | 1.3.1.1 | 1590_._217_._peg_._2898 | -
ATP:UDP phosphotransferase | ATP + UDP <-> ADP + UTP | cytosol | 2.7.4.6 | 1590_._217_._peg_._2363 | -
UTP:L-glutamine amido-ligase (ADP-forming) | H2O + ATP + L-Glutamine + UTP -> ADP + Phosphate + L-Glutamate + CTP + 2 H+ | cytosol | 6.3.4.2 | 1590_._217_._peg_._2786 or 1590_._217_._peg_._653 | -
UTP:cytidine 5'-phosphotransferase | UTP + Cytidine <-> UDP + CMP + H+ | cytosol | 2.7.1.48 | 1590_._217_._peg_._199 | -

Genes: 1590_._217_._peg_._485, 1590_._217_._peg_._2363, 1590_._217_._peg_._2567, 1590_._217_._peg_._1071, 1590_._217_._peg_._2989, 1590_._217_._peg_._1072, 1590_._217_._peg_._1051, 1590_._217_._peg_._1067, 1590_._217_._peg_._199, 1590_._217_._peg_._1879, 1590_._217_._peg_._1264, 1590_._217_._peg_._2898, 1590_._217_._peg_._394, 1590_._217_._peg_._490, 1590_._217_._peg_._829, 1590_._217_._peg_._1065, 1590_._217_._peg_._395, 1590_._217_._peg_._1269, 1590_._217_._peg_._2786, 1590_._217_._peg_._653, 1590_._217_._peg_._1066, 1590_._217_._peg_._1068, 1590_._217_._peg_._2808, 1590_._217_._peg_._396, 1590_._217_._peg_._1069, 1590_._217_._peg_._2807, 1590_._217_._peg_._397, 1590_._217_._peg_._245, 1590_._217_._peg_._233, 1590_._217_._peg_._1092, 1590_._217_._peg_._3124, 1590_._217_._peg_._3125, 1590_._217_._peg_._1597, 1590_._217_._peg_._3101, 1590_._217_._peg_._1884, 1590_._217_._peg_._3138, 1590_._217_._peg_._1164, 1590_._217_._peg_._666, 1590_._217_._peg_._474

Subsystem: Pyrimidine metabolism